Sphingolipid metabolism in Yarrowia lipolytica CLIB122
Subsystem of blankName (SysBioChalmers/Yarrowia_Multifactor), a genome-scale metabolic model of Yarrowia lipolytica CLIB122. It holds 89 reactions and 11 genes.

1. IPS phospholipase C
   H2O [endoplasmic reticulum] + mannosylinositol phosphorylceramide A (C24) [endoplasmic reticulum] + 5.83527 prot_Q6C8M5 [cytoplasm] => ceramide-1-(C24) [endoplasmic reticulum] + mannose-1D-myo-inositol 1-phosphate [endoplasmic reticulum]
   Genes: YALI0D18458g

2. ceramide-1 hydroxylase (24C)
   H+_p+1 [endoplasmic reticulum] + NADPH [endoplasmic reticulum] + ceramide-1-(C24) [endoplasmic reticulum] + oxygen [endoplasmic reticulum] + 0.0122286 prot_Q6C5K3 [cytoplasm] => NADP(+) [endoplasmic reticulum] + ceramide-2-(C24) [endoplasmic reticulum] + H2O [endoplasmic reticulum]
   Genes: YALI0E17347g

3. ceramide-3 synthase (24C)
   H+_p+1 [endoplasmic reticulum] + NADPH [endoplasmic reticulum] + oxygen [endoplasmic reticulum] + ceramide-2-(C24) [endoplasmic reticulum] + 0.0126685 prot_Q6C1X0 [cytoplasm] => NADP(+) [endoplasmic reticulum] + H2O [endoplasmic reticulum] + ceramide-3-(C24) [endoplasmic reticulum]
   Genes: YALI0F12749g

4. ceramide-4 synthase (24C)
   H+_p+1 [endoplasmic reticulum] + NADPH [endoplasmic reticulum] + oxygen [endoplasmic reticulum] + ceramide-3-(C24) [endoplasmic reticulum] + 0.0126685 prot_Q6C1X0 [cytoplasm] => NADP(+) [endoplasmic reticulum] + H2O [endoplasmic reticulum] + ceramide-4-(C24) [endoplasmic reticulum]
   Genes: YALI0F12749g

5. dihydroceramidase
   ceramide-2-(C24) [endoplasmic reticulum] + 0.0634731 prot_Q6C8E6 [cytoplasm] => phytosphingosine [endoplasmic reticulum] + lignoceric acid [endoplasmic reticulum]
   Genes: YALI0D20262g

6. sphingolipid long chain base kinase (phytosphingosine)
   phytosphingosine [endoplasmic reticulum] + ATP [endoplasmic reticulum] + 4.33437 prot_W0TYP2 [cytoplasm] => H+_p+1 [endoplasmic reticulum] + phytosphingosine 1-phosphate [endoplasmic reticulum] + ADP [endoplasmic reticulum]
   Genes: YALI0B11154g

7. ceramide-1 hydroxylase (24C)
   H+_p+1 [endoplasmic reticulum] + NADPH [endoplasmic reticulum] + ceramide-1-(C24) [endoplasmic reticulum] + oxygen [endoplasmic reticulum] + 0.0126685 prot_Q6C1X0 [cytoplasm] => NADP(+) [endoplasmic reticulum] + H2O [endoplasmic reticulum] + ceramide-2'-(C24) [endoplasmic reticulum]
   Genes: YALI0F12749g

8. ceramide-1 hydroxylase (26C)
   H+_p+1 [endoplasmic reticulum] + NADPH [endoplasmic reticulum] + oxygen [endoplasmic reticulum] + ceramide-1-(C26) [endoplasmic reticulum] + 0.0122286 prot_Q6C5K3 [cytoplasm] => NADP(+) [endoplasmic reticulum] + H2O [endoplasmic reticulum] + ceramide-2-(C26) [endoplasmic reticulum]
   Genes: YALI0E17347g

9. ceramide-3 synthase (26C)
   H+_p+1 [endoplasmic reticulum] + NADPH [endoplasmic reticulum] + oxygen [endoplasmic reticulum] + ceramide-2-(C26) [endoplasmic reticulum] + 0.0126685 prot_Q6C1X0 [cytoplasm] => NADP(+) [endoplasmic reticulum] + H2O [endoplasmic reticulum] + ceramide-3-(C26) [endoplasmic reticulum]
   Genes: YALI0F12749g

10. ceramide-4 synthase (26C)
   H+_p+1 [endoplasmic reticulum] + NADPH [endoplasmic reticulum] + oxygen [endoplasmic reticulum] + ceramide-3-(C26) [endoplasmic reticulum] + 0.0126685 prot_Q6C1X0 [cytoplasm] => NADP(+) [endoplasmic reticulum] + H2O [endoplasmic reticulum] + ceramide-4-(C26) [endoplasmic reticulum]
   Genes: YALI0F12749g

11. dihydroceramidase
   ceramide-2-(C26) [endoplasmic reticulum] + 0.0634731 prot_Q6C8E6 [cytoplasm] => phytosphingosine [endoplasmic reticulum] + cerotic acid [endoplasmic reticulum]
   Genes: YALI0D20262g

12. ceramide-2 synthase (24C)
   tetracosanoyl-CoA [endoplasmic reticulum] + phytosphingosine [endoplasmic reticulum] + 0.375012 prot_Q6C2N3 [cytoplasm] => H+_p+1 [endoplasmic reticulum] + CoA [endoplasmic reticulum] + ceramide-2-(C24) [endoplasmic reticulum]
   Genes: YALI0F06424g

13. ceramide-1 hydroxylase (26C)
   H+_p+1 [endoplasmic reticulum] + NADPH [endoplasmic reticulum] + oxygen [endoplasmic reticulum] + ceramide-1-(C26) [endoplasmic reticulum] + 0.0126685 prot_Q6C1X0 [cytoplasm] => NADP(+) [endoplasmic reticulum] + H2O [endoplasmic reticulum] + ceramide-2'-(C26) [endoplasmic reticulum]
   Genes: YALI0F12749g

14. 3-dehydrosphinganine reductase
   3-ketosphinganine [endoplasmic reticulum] + 2 H+_p+1 [endoplasmic reticulum] + NADPH [endoplasmic reticulum] + 1.10767 prot_Q6CE86 [cytoplasm] => NADP(+) [endoplasmic reticulum] + sphinganine [endoplasmic reticulum]
   Genes: YALI0B17688g

15. sphingolipid long chain base kinase (sphinganine)
   sphinganine [endoplasmic reticulum] + ATP [endoplasmic reticulum] + 4.83457 prot_W0TYP2 [cytoplasm] => H+_p+1 [endoplasmic reticulum] + sphinganine 1-phosphate [endoplasmic reticulum] + ADP [endoplasmic reticulum]
   Genes: YALI0B11154g

16. phytosphingosine synthesis
   H+_p+1 [endoplasmic reticulum] + NADPH [endoplasmic reticulum] + sphinganine [endoplasmic reticulum] + oxygen [endoplasmic reticulum] + 5.5572 prot_Q6C5K3 [cytoplasm] => NADP(+) [endoplasmic reticulum] + H2O [endoplasmic reticulum] + phytosphingosine [endoplasmic reticulum]
   Genes: YALI0E17347g

17. ceramide-2 synthase (26C)
   hexacosanoyl-CoA [endoplasmic reticulum] + phytosphingosine [endoplasmic reticulum] + 0.380039 prot_Q6C2N3 [cytoplasm] => H+_p+1 [endoplasmic reticulum] + CoA [endoplasmic reticulum] + ceramide-2-(C26) [endoplasmic reticulum]
   Genes: YALI0F06424g

18. phytoceramidase
   phytosphingosine [endoplasmic reticulum] + lignoceric acid [endoplasmic reticulum] + 2.08669 prot_Q6C8E6 [cytoplasm] => ceramide-2-(C24) [endoplasmic reticulum]
   Genes: YALI0D20262g

19. phytoceramidase
   phytosphingosine [endoplasmic reticulum] + cerotic acid [endoplasmic reticulum] + 2.08669 prot_Q6C8E6 [cytoplasm] => ceramide-2-(C26) [endoplasmic reticulum]
   Genes: YALI0D20262g

20. sphinganine phosphate lyase
   sphinganine 1-phosphate [endoplasmic reticulum] + 3.2268 prot_Q6C4B5 [cytoplasm] => O-phosphoethanolamine [endoplasmic reticulum] + hexadecanal [endoplasmic reticulum]
   Genes: YALI0E28237g

21. sphingoid base-phosphate phosphatase (sphinganine 1-phosphatase)
   H2O [endoplasmic reticulum] + sphinganine 1-phosphate [endoplasmic reticulum] + 6.71316 prot_Q6C541 [cytoplasm] => sphinganine [endoplasmic reticulum] + phosphate [endoplasmic reticulum]
   Genes: YALI0E21197g

22. ceramide-1 synthase (24C)
   sphinganine [endoplasmic reticulum] + tetracosanoyl-CoA [endoplasmic reticulum] + 0.375012 prot_Q6C2N3 [cytoplasm] => H+_p+1 [endoplasmic reticulum] + CoA [endoplasmic reticulum] + ceramide-1-(C24) [endoplasmic reticulum]
   Genes: YALI0F06424g

23. dihydroceramidase (reversible)
   ceramide-1-(C24) [endoplasmic reticulum] + 0.0634731 prot_Q6C8E6 [cytoplasm] => sphinganine [endoplasmic reticulum] + lignoceric acid [endoplasmic reticulum]
   Genes: YALI0D20262g

24. ceramide-1 synthase (26C)
   sphinganine [endoplasmic reticulum] + hexacosanoyl-CoA [endoplasmic reticulum] + 0.380039 prot_Q6C2N3 [cytoplasm] => H+_p+1 [endoplasmic reticulum] + CoA [endoplasmic reticulum] + ceramide-1-(C26) [endoplasmic reticulum]
   Genes: YALI0F06424g

25. dihydroceramidase (reversible)
   ceramide-1-(C26) [endoplasmic reticulum] + 0.0634731 prot_Q6C8E6 [cytoplasm] => sphinganine [endoplasmic reticulum] + cerotic acid [endoplasmic reticulum]
   Genes: YALI0D20262g

26. dihydroceramidase
   sphinganine [endoplasmic reticulum] + lignoceric acid [endoplasmic reticulum] + 2.09148 prot_Q6C8E6 [cytoplasm] => ceramide-1-(C24) [endoplasmic reticulum]
   Genes: YALI0D20262g

27. dihydroceramidase
   sphinganine [endoplasmic reticulum] + cerotic acid [endoplasmic reticulum] + 2.09148 prot_Q6C8E6 [cytoplasm] => ceramide-1-(C26) [endoplasmic reticulum]
   Genes: YALI0D20262g

28. sphingoid base-phosphate phosphatase (phytosphingosine 1-phosphate)
   H2O [endoplasmic reticulum] + phytosphingosine 1-phosphate [endoplasmic reticulum] + 7.24201 prot_Q6C541 [cytoplasm] => phytosphingosine [endoplasmic reticulum] + phosphate [endoplasmic reticulum]
   Genes: YALI0E21197g

29. Phytosphingosine phosphate lyase
   phytosphingosine 1-phosphate [endoplasmic reticulum] + 3.29095 prot_Q6C4B5 [cytoplasm] => 2-hydroxyhexadecanal [endoplasmic reticulum] + O-phosphoethanolamine [endoplasmic reticulum]
   Genes: YALI0E28237g

30. IPS phospholipase C
   H2O [endoplasmic reticulum] + mannosylinositol phosphorylceramide A (C26) [endoplasmic reticulum] + 5.85715 prot_Q6C8M5 [cytoplasm] => ceramide-1-(C26) [endoplasmic reticulum] + mannose-1D-myo-inositol 1-phosphate [endoplasmic reticulum]
   Genes: YALI0D18458g

31. IPS phospholipase C
   H2O [endoplasmic reticulum] + mannosylinositol phosphorylceramide B' (C24) [endoplasmic reticulum] + 5.89077 prot_Q6C8M5 [cytoplasm] => ceramide-2'-(C24) [endoplasmic reticulum] + mannose-1D-myo-inositol 1-phosphate [endoplasmic reticulum]
   Genes: YALI0D18458g

32. IPS phospholipase C
   H2O [endoplasmic reticulum] + mannosylinositol phosphorylceramide B' (C26) [endoplasmic reticulum] + 5.90959 prot_Q6C8M5 [cytoplasm] => ceramide-2'-(C26) [endoplasmic reticulum] + mannose-1D-myo-inositol 1-phosphate [endoplasmic reticulum]
   Genes: YALI0D18458g

33. IPS phospholipase C
   H2O [endoplasmic reticulum] + mannosylinositol phosphorylceramide B (C24) [endoplasmic reticulum] + 6.00861 prot_Q6C8M5 [cytoplasm] => ceramide-2-(C24) [endoplasmic reticulum] + mannose-1D-myo-inositol 1-phosphate [endoplasmic reticulum]
   Genes: YALI0D18458g

34. IPS phospholipase C
   H2O [endoplasmic reticulum] + mannosylinositol phosphorylceramide B (C26) [endoplasmic reticulum] + 6.01993 prot_Q6C8M5 [cytoplasm] => ceramide-2-(C26) [endoplasmic reticulum] + mannose-1D-myo-inositol 1-phosphate [endoplasmic reticulum]
   Genes: YALI0D18458g

35. IPS phospholipase C
   H2O [endoplasmic reticulum] + mannosylinositol phosphorylceramide C (C24) [endoplasmic reticulum] + 6.08981 prot_Q6C8M5 [cytoplasm] => ceramide-3-(C24) [endoplasmic reticulum] + mannose-1D-myo-inositol 1-phosphate [endoplasmic reticulum]
   Genes: YALI0D18458g

36. IPS phospholipase C
   H2O [endoplasmic reticulum] + mannosylinositol phosphorylceramide C (C26) [endoplasmic reticulum] + 6.09615 prot_Q6C8M5 [cytoplasm] => ceramide-3-(C26) [endoplasmic reticulum] + mannose-1D-myo-inositol 1-phosphate [endoplasmic reticulum]
   Genes: YALI0D18458g

37. IPS phospholipase C
   H2O [endoplasmic reticulum] + mannosylinositol phosphorylceramide D (C24) [endoplasmic reticulum] + 6.09536 prot_Q6C8M5 [cytoplasm] => ceramide-4-(C24) [endoplasmic reticulum] + mannose-1D-myo-inositol 1-phosphate [endoplasmic reticulum]
   Genes: YALI0D18458g

38. IPS phospholipase C
   H2O [endoplasmic reticulum] + mannosylinositol phosphorylceramide D (C26) [endoplasmic reticulum] + 6.10144 prot_Q6C8M5 [cytoplasm] => ceramide-4-(C26) [endoplasmic reticulum] + mannose-1D-myo-inositol 1-phosphate [endoplasmic reticulum]
   Genes: YALI0D18458g

39. IPS phospholipase C
   H2O [endoplasmic reticulum] + inositol phosphomannosylinositol phosphoceramide A (C24) [endoplasmic reticulum] + 5.48425 prot_Q6C8M5 [cytoplasm] => ceramide-1-(C24) [endoplasmic reticulum] + mannose-(1D-myo-inositol 1-phosphate)2 [endoplasmic reticulum]
   Genes: YALI0D18458g

40. IPS phospholipase C
   H2O [endoplasmic reticulum] + inositol phosphomannosylinositol phosphoceramide A (C26) [endoplasmic reticulum] + 5.5213 prot_Q6C8M5 [cytoplasm] => ceramide-1-(C26) [endoplasmic reticulum] + mannose-(1D-myo-inositol 1-phosphate)2 [endoplasmic reticulum]
   Genes: YALI0D18458g

41. IPS phospholipase C
   H2O [endoplasmic reticulum] + inositol phosphomannosylinositol phosphoceramide B' (C24) [endoplasmic reticulum] + 5.53151 prot_Q6C8M5 [cytoplasm] => ceramide-2'-(C24) [endoplasmic reticulum] + mannose-(1D-myo-inositol 1-phosphate)2 [endoplasmic reticulum]
   Genes: YALI0D18458g

42. IPS phospholipase C
   H2O [endoplasmic reticulum] + inositol phosphomannosylinositol phosphoceramide B' (C26) [endoplasmic reticulum] + 5.56611 prot_Q6C8M5 [cytoplasm] => ceramide-2'-(C26) [endoplasmic reticulum] + mannose-(1D-myo-inositol 1-phosphate)2 [endoplasmic reticulum]
   Genes: YALI0D18458g

43. IPS phospholipase C
   H2O [endoplasmic reticulum] + inositol phosphomannosylinositol phosphoceramide B (C24) [endoplasmic reticulum] + 5.62784 prot_Q6C8M5 [cytoplasm] => ceramide-2-(C24) [endoplasmic reticulum] + mannose-(1D-myo-inositol 1-phosphate)2 [endoplasmic reticulum]
   Genes: YALI0D18458g

44. IPS phospholipase C
   H2O [endoplasmic reticulum] + inositol phosphomannosylinositol phosphoceramide B (C26) [endoplasmic reticulum] + 5.65773 prot_Q6C8M5 [cytoplasm] => ceramide-2-(C26) [endoplasmic reticulum] + mannose-(1D-myo-inositol 1-phosphate)2 [endoplasmic reticulum]
   Genes: YALI0D18458g

45. IPS phospholipase C
   H2O [endoplasmic reticulum] + inositol phosphomannosylinositol phosphoceramide C (C24) [endoplasmic reticulum] + 5.69601 prot_Q6C8M5 [cytoplasm] => ceramide-3-(C24) [endoplasmic reticulum] + mannose-(1D-myo-inositol 1-phosphate)2 [endoplasmic reticulum]
   Genes: YALI0D18458g

46. IPS phospholipase C
   H2O [endoplasmic reticulum] + inositol phosphomannosylinositol phosphoceramide C (C26) [endoplasmic reticulum] + 5.76421 prot_Q6C8M5 [cytoplasm] => ceramide-3-(C26) [endoplasmic reticulum] + mannose-(1D-myo-inositol 1-phosphate)2 [endoplasmic reticulum]
   Genes: YALI0D18458g

47. IPS phospholipase C
   H2O [endoplasmic reticulum] + inositol phosphomannosylinositol phosphoceramide D (C24) [endoplasmic reticulum] + 5.70248 prot_Q6C8M5 [cytoplasm] => ceramide-4-(C24) [endoplasmic reticulum] + mannose-(1D-myo-inositol 1-phosphate)2 [endoplasmic reticulum]
   Genes: YALI0D18458g

48. IPS phospholipase C
   H2O [endoplasmic reticulum] + inositol phosphomannosylinositol phosphoceramide D (C26) [endoplasmic reticulum] + 5.72828 prot_Q6C8M5 [cytoplasm] => ceramide-4-(C26) [endoplasmic reticulum] + mannose-(1D-myo-inositol 1-phosphate)2 [endoplasmic reticulum]
   Genes: YALI0D18458g

49. IPS phospholipase C
   H2O [mitochondrion] + inositol-P-ceramide A (C24) [mitochondrion] + 5.98151 prot_Q6C8M5 [cytoplasm] => 1D-myo-inositol 3-phosphate [mitochondrion] + ceramide-1-(C24) [mitochondrion]
   Genes: YALI0D18458g

50. IPS phospholipase C
   H2O [mitochondrion] + inositol-P-ceramide A (C26) [mitochondrion] + 5.87698 prot_Q6C8M5 [cytoplasm] => 1D-myo-inositol 3-phosphate [mitochondrion] + ceramide-1-(C26) [mitochondrion]
   Genes: YALI0D18458g

51. IPS phospholipase C
   H2O [mitochondrion] + inositol-P-ceramide B' (C24) [mitochondrion] + 5.72618 prot_Q6C8M5 [cytoplasm] => 1D-myo-inositol 3-phosphate [mitochondrion] + ceramide-2'-(C24) [mitochondrion]
   Genes: YALI0D18458g

52. IPS phospholipase C
   H2O [mitochondrion] + inositol-P-ceramide B' (C26) [mitochondrion] + 5.75807 prot_Q6C8M5 [cytoplasm] => 1D-myo-inositol 3-phosphate [mitochondrion] + ceramide-2'-(C26) [mitochondrion]
   Genes: YALI0D18458g

53. IPS phospholipase C
   H2O [mitochondrion] + inositol-P-ceramide B (C24) [mitochondrion] + 5.85569 prot_Q6C8M5 [cytoplasm] => 1D-myo-inositol 3-phosphate [mitochondrion] + ceramide-2-(C24) [mitochondrion]
   Genes: YALI0D18458g

54. IPS phospholipase C
   H2O [mitochondrion] + inositol-P-ceramide B (C26) [mitochondrion] + 5.86791 prot_Q6C8M5 [cytoplasm] => 1D-myo-inositol 3-phosphate [mitochondrion] + ceramide-2-(C26) [mitochondrion]
   Genes: YALI0D18458g

55. IPS phospholipase C
   H2O [mitochondrion] + inositol-P-ceramide C (C24) [mitochondrion] + 5.94659 prot_Q6C8M5 [cytoplasm] => 1D-myo-inositol 3-phosphate [mitochondrion] + ceramide-3-(C24) [mitochondrion]
   Genes: YALI0D18458g

56. IPS phospholipase C
   H2O [mitochondrion] + inositol-P-ceramide C (C26) [mitochondrion] + 5.95541 prot_Q6C8M5 [cytoplasm] => 1D-myo-inositol 3-phosphate [mitochondrion] + ceramide-3-(C26) [mitochondrion]
   Genes: YALI0D18458g

57. IPS phospholipase C
   H2O [mitochondrion] + inositol-P-ceramide D (C24) [mitochondrion] + 5.87551 prot_Q6C8M5 [cytoplasm] => 1D-myo-inositol 3-phosphate [mitochondrion] + ceramide-4-(C24) [mitochondrion]
   Genes: YALI0D18458g

58. IPS phospholipase C
   H2O [mitochondrion] + inositol-P-ceramide D (C26) [mitochondrion] + 5.89844 prot_Q6C8M5 [cytoplasm] => 1D-myo-inositol 3-phosphate [mitochondrion] + ceramide-4-(C26) [mitochondrion]
   Genes: YALI0D18458g

59. IPS phospholipase C
   H2O [mitochondrion] + mannosylinositol phosphorylceramide A (C24) [mitochondrion] + 5.83527 prot_Q6C8M5 [cytoplasm] => ceramide-1-(C24) [mitochondrion] + mannose-1D-myo-inositol 1-phosphate [mitochondrion]
   Genes: YALI0D18458g

60. IPS phospholipase C
   H2O [mitochondrion] + mannosylinositol phosphorylceramide A (C26) [mitochondrion] + 5.85715 prot_Q6C8M5 [cytoplasm] => ceramide-1-(C26) [mitochondrion] + mannose-1D-myo-inositol 1-phosphate [mitochondrion]
   Genes: YALI0D18458g

61. IPS phospholipase C
   H2O [mitochondrion] + mannosylinositol phosphorylceramide B' (C24) [mitochondrion] + 5.89077 prot_Q6C8M5 [cytoplasm] => ceramide-2'-(C24) [mitochondrion] + mannose-1D-myo-inositol 1-phosphate [mitochondrion]
   Genes: YALI0D18458g

62. IPS phospholipase C
   H2O [mitochondrion] + mannosylinositol phosphorylceramide B' (C26) [mitochondrion] + 5.90959 prot_Q6C8M5 [cytoplasm] => ceramide-2'-(C26) [mitochondrion] + mannose-1D-myo-inositol 1-phosphate [mitochondrion]
   Genes: YALI0D18458g

63. IPS phospholipase C
   H2O [mitochondrion] + mannosylinositol phosphorylceramide B (C24) [mitochondrion] + 6.00861 prot_Q6C8M5 [cytoplasm] => ceramide-2-(C24) [mitochondrion] + mannose-1D-myo-inositol 1-phosphate [mitochondrion]
   Genes: YALI0D18458g

64. IPS phospholipase C
   H2O [mitochondrion] + mannosylinositol phosphorylceramide B (C26) [mitochondrion] + 6.01993 prot_Q6C8M5 [cytoplasm] => ceramide-2-(C26) [mitochondrion] + mannose-1D-myo-inositol 1-phosphate [mitochondrion]
   Genes: YALI0D18458g

65. IPS phospholipase C
   H2O [mitochondrion] + mannosylinositol phosphorylceramide C (C24) [mitochondrion] + 6.08981 prot_Q6C8M5 [cytoplasm] => ceramide-3-(C24) [mitochondrion] + mannose-1D-myo-inositol 1-phosphate [mitochondrion]
   Genes: YALI0D18458g

66. IPS phospholipase C
   H2O [mitochondrion] + mannosylinositol phosphorylceramide C (C26) [mitochondrion] + 6.09615 prot_Q6C8M5 [cytoplasm] => ceramide-3-(C26) [mitochondrion] + mannose-1D-myo-inositol 1-phosphate [mitochondrion]
   Genes: YALI0D18458g

67. IPS phospholipase C
   H2O [mitochondrion] + mannosylinositol phosphorylceramide D (C24) [mitochondrion] + 6.09536 prot_Q6C8M5 [cytoplasm] => ceramide-4-(C24) [mitochondrion] + mannose-1D-myo-inositol 1-phosphate [mitochondrion]
   Genes: YALI0D18458g

68. IPS phospholipase C
   H2O [mitochondrion] + mannosylinositol phosphorylceramide D (C26) [mitochondrion] + 6.10144 prot_Q6C8M5 [cytoplasm] => ceramide-4-(C26) [mitochondrion] + mannose-1D-myo-inositol 1-phosphate [mitochondrion]
   Genes: YALI0D18458g

69. IPS phospholipase C
   H2O [mitochondrion] + inositol phosphomannosylinositol phosphoceramide A (C24) [mitochondrion] + 5.48425 prot_Q6C8M5 [cytoplasm] => ceramide-1-(C24) [mitochondrion] + mannose-(1D-myo-inositol 1-phosphate)2 [mitochondrion]
   Genes: YALI0D18458g

70. IPS phospholipase C
   H2O [mitochondrion] + inositol phosphomannosylinositol phosphoceramide A (C26) [mitochondrion] + 5.5213 prot_Q6C8M5 [cytoplasm] => ceramide-1-(C26) [mitochondrion] + mannose-(1D-myo-inositol 1-phosphate)2 [mitochondrion]
   Genes: YALI0D18458g

71. IPS phospholipase C
   H2O [mitochondrion] + inositol phosphomannosylinositol phosphoceramide B' (C24) [mitochondrion] + 5.53151 prot_Q6C8M5 [cytoplasm] => ceramide-2'-(C24) [mitochondrion] + mannose-(1D-myo-inositol 1-phosphate)2 [mitochondrion]
   Genes: YALI0D18458g

72. IPS phospholipase C
   H2O [mitochondrion] + inositol phosphomannosylinositol phosphoceramide B' (C26) [mitochondrion] + 5.56611 prot_Q6C8M5 [cytoplasm] => ceramide-2'-(C26) [mitochondrion] + mannose-(1D-myo-inositol 1-phosphate)2 [mitochondrion]
   Genes: YALI0D18458g

73. IPS phospholipase C
   H2O [mitochondrion] + inositol phosphomannosylinositol phosphoceramide B (C24) [mitochondrion] + 5.62784 prot_Q6C8M5 [cytoplasm] => ceramide-2-(C24) [mitochondrion] + mannose-(1D-myo-inositol 1-phosphate)2 [mitochondrion]
   Genes: YALI0D18458g

74. IPS phospholipase C
   H2O [mitochondrion] + inositol phosphomannosylinositol phosphoceramide B (C26) [mitochondrion] + 5.65773 prot_Q6C8M5 [cytoplasm] => ceramide-2-(C26) [mitochondrion] + mannose-(1D-myo-inositol 1-phosphate)2 [mitochondrion]
   Genes: YALI0D18458g

75. IPS phospholipase C
   H2O [mitochondrion] + inositol phosphomannosylinositol phosphoceramide C (C24) [mitochondrion] + 5.69601 prot_Q6C8M5 [cytoplasm] => ceramide-3-(C24) [mitochondrion] + mannose-(1D-myo-inositol 1-phosphate)2 [mitochondrion]
   Genes: YALI0D18458g

76. IPS phospholipase C
   H2O [mitochondrion] + inositol phosphomannosylinositol phosphoceramide C (C26) [mitochondrion] + 5.76421 prot_Q6C8M5 [cytoplasm] => ceramide-3-(C26) [mitochondrion] + mannose-(1D-myo-inositol 1-phosphate)2 [mitochondrion]
   Genes: YALI0D18458g

77. IPS phospholipase C
   H2O [mitochondrion] + inositol phosphomannosylinositol phosphoceramide D (C24) [mitochondrion] + 5.70248 prot_Q6C8M5 [cytoplasm] => ceramide-4-(C24) [mitochondrion] + mannose-(1D-myo-inositol 1-phosphate)2 [mitochondrion]
   Genes: YALI0D18458g

78. IPS phospholipase C
   H2O [mitochondrion] + inositol phosphomannosylinositol phosphoceramide D (C26) [mitochondrion] + 5.72828 prot_Q6C8M5 [cytoplasm] => ceramide-4-(C26) [mitochondrion] + mannose-(1D-myo-inositol 1-phosphate)2 [mitochondrion]
   Genes: YALI0D18458g

79. IPS phospholipase C
   H2O [endoplasmic reticulum] + inositol-P-ceramide A (C24) [endoplasmic reticulum] + 5.98151 prot_Q6C8M5 [cytoplasm] => ceramide-1-(C24) [endoplasmic reticulum] + 1D-myo-inositol 1-phosphate [endoplasmic reticulum]
   Genes: YALI0D18458g

80. IPS phospholipase C
   H2O [endoplasmic reticulum] + inositol-P-ceramide A (C26) [endoplasmic reticulum] + 5.87698 prot_Q6C8M5 [cytoplasm] => ceramide-1-(C26) [endoplasmic reticulum] + 1D-myo-inositol 1-phosphate [endoplasmic reticulum]
   Genes: YALI0D18458g

81. IPS phospholipase C
   H2O [endoplasmic reticulum] + inositol-P-ceramide B' (C24) [endoplasmic reticulum] + 5.72618 prot_Q6C8M5 [cytoplasm] => ceramide-2'-(C24) [endoplasmic reticulum] + 1D-myo-inositol 1-phosphate [endoplasmic reticulum]
   Genes: YALI0D18458g

82. IPS phospholipase C
   H2O [endoplasmic reticulum] + inositol-P-ceramide B' (C26) [endoplasmic reticulum] + 5.75807 prot_Q6C8M5 [cytoplasm] => ceramide-2'-(C26) [endoplasmic reticulum] + 1D-myo-inositol 1-phosphate [endoplasmic reticulum]
   Genes: YALI0D18458g

83. IPS phospholipase C
   H2O [endoplasmic reticulum] + inositol-P-ceramide B (C24) [endoplasmic reticulum] + 5.85569 prot_Q6C8M5 [cytoplasm] => ceramide-2-(C24) [endoplasmic reticulum] + 1D-myo-inositol 1-phosphate [endoplasmic reticulum]
   Genes: YALI0D18458g

84. IPS phospholipase C
   H2O [endoplasmic reticulum] + inositol-P-ceramide B (C26) [endoplasmic reticulum] + 5.86791 prot_Q6C8M5 [cytoplasm] => ceramide-2-(C26) [endoplasmic reticulum] + 1D-myo-inositol 1-phosphate [endoplasmic reticulum]
   Genes: YALI0D18458g

85. IPS phospholipase C
   H2O [endoplasmic reticulum] + inositol-P-ceramide C (C24) [endoplasmic reticulum] + 5.94659 prot_Q6C8M5 [cytoplasm] => ceramide-3-(C24) [endoplasmic reticulum] + 1D-myo-inositol 1-phosphate [endoplasmic reticulum]
   Genes: YALI0D18458g

86. IPS phospholipase C
   H2O [endoplasmic reticulum] + inositol-P-ceramide C (C26) [endoplasmic reticulum] + 5.95541 prot_Q6C8M5 [cytoplasm] => ceramide-3-(C26) [endoplasmic reticulum] + 1D-myo-inositol 1-phosphate [endoplasmic reticulum]
   Genes: YALI0D18458g

87. IPS phospholipase C
   H2O [endoplasmic reticulum] + inositol-P-ceramide D (C24) [endoplasmic reticulum] + 5.87551 prot_Q6C8M5 [cytoplasm] => ceramide-4-(C24) [endoplasmic reticulum] + 1D-myo-inositol 1-phosphate [endoplasmic reticulum]
   Genes: YALI0D18458g

88. IPS phospholipase C
   H2O [endoplasmic reticulum] + inositol-P-ceramide D (C26) [endoplasmic reticulum] + 5.89844 prot_Q6C8M5 [cytoplasm] => ceramide-4-(C26) [endoplasmic reticulum] + 1D-myo-inositol 1-phosphate [endoplasmic reticulum]
   Genes: YALI0D18458g

89. serine palmitotransferase
   palmitoyl-CoA [endoplasmic reticulum] + L-serine [endoplasmic reticulum] + 10.9212 prot_Q6C1K9 [cytoplasm] + 10.8036 prot_Q6CD74 [cytoplasm] => 3-ketosphinganine [endoplasmic reticulum] + CoA [endoplasmic reticulum] + CO2 [endoplasmic reticulum]
   Genes: YALI0C03179g and YALI0F15345g

Genes: YALI0E28237g, YALI0E21197g, YALI0B11154g, YALI0E17347g, YALI0F12749g, YALI0F06424g, YALI0D20262g, YALI0B17688g, YALI0D18458g, YALI0C03179g, YALI0F15345g